Organism: Cloacibacillus evryensis DSM 19522
Category: Metabolite Pathway / Metabolic
Propagated by homology from SMP0000993

Summary:
The pathway starts with a 3-phosphoglyceric acid interacting with an NAD driven D-3-phosphoglycerate dehydrogenase / α-ketoglutarate reductase resulting in an NADH, a hydrogen ion and a phosphohydroxypyruvic acid. This compound then interacts with an L-glutamic acid through a 3-phosphoserine aminotransferase / phosphohydroxythreonine aminotransferase resulting in a oxoglutaric acid and a DL-D-phosphoserine. The latter compound then interacts with a water molecule through a phosphoserine phosphatase resulting in a phosphate and an L-serine. The L-serine interacts with an acetyl-coa through a serine acetyltransferase resulting in a release of a Coenzyme A and a O-Acetylserine. The O-acetylserine then interacts with a hydrogen sulfide through a O-acetylserine sulfhydrylase A resulting in an acetic acid, a hydrogen ion and an L-cysteine

Pathway: Secondary Metabolites: Cysteine Biosynthesis from Serine (SMP0463337)